Pathway: Cysteine and methionine metabolism - Synechococcus sp. KORDI-52
KEGG pathway synd00270
Organism: Synechococcus sp. KORDI-52 (Prokaryotes > Bacteria > Cyanobacteriota > Synechococcus)
Projected from a reference pathway through KEGG orthologs, so not all of it need apply to this organism.
Class: Metabolism > Amino acid metabolism

Cysteine and methionine are sulfur-containing amino acids. Cysteine is synthesized from serine through different pathways in different organism groups. In bacteria and plants, cysteine is converted from serine (via acetylserine) by transfer of hydrogen sulfide. In animals, methionine-derived homocysteine is used as sulfur source and its condensation product with serine (cystathionine) is converted to cysteine. Cysteine is metabolized to pyruvate in multiple routes. Methionine is an essential amino acid, which animals cannot synthesize. In bacteria and plants, methionine is synthesized from aspartate. S-Adenosylmethionine (SAM), synthesized from methionine and ATP, is a methyl group donor in many important transfer reactions including DNA methylation for regulation of gene expression. SAM may also be used to regenerate methionine in the methionine salvage pathway.

## Cysteine biosynthesis, serine => cysteine (module M00021, complete in this genome)
1. L-Serine <=> O-Acetyl-L-serine. L-Serine + Acetyl-CoA <=> O-Acetyl-L-serine + CoA (R00586, EC 2.3.1.30). Catalysed by serine O-acetyltransferase: KR52_02055.
2. O-Acetyl-L-serine + Hydrogen sulfide => L-Cysteine. O-Acetyl-L-serine + Hydrogen sulfide <=> L-Cysteine + Acetate (R00897, EC 2.5.1.47). Catalysed by cysteine synthase: KR52_04280, KR52_06285.

## Methionine salvage pathway (module M00034, partly present)
1. L-Methionine => S-Adenosyl-L-methionine. Orthophosphate + Diphosphate + S-Adenosyl-L-methionine <=> ATP + L-Methionine + H2O (R00177, EC 2.5.1.6). Catalysed by S-adenosylmethionine synthetase: KR52_00120.
2. S-Adenosyl-L-methionine => S-Adenosylmethioninamine. S-Adenosyl-L-methionine + H+ <=> S-Adenosylmethioninamine + CO2 (R00178, EC 4.1.1.50). Catalysed by S-adenosylmethionine decarboxylase: KR52_00465.
3. S-Adenosylmethioninamine => 5'-Methylthioadenosine. S-Adenosylmethioninamine + Putrescine <=> 5'-Methylthioadenosine + Spermidine (R01920, EC 2.5.1.16). Catalysed by spermidine synthase: KR52_03010.
4. 5'-Methylthioadenosine => 5-Methylthio-D-ribose. Reaction R01401. No gene is listed for this step.
5. 5-Methylthio-D-ribose => S-Methyl-5-thio-D-ribose 1-phosphate. Reaction R04143. No gene is listed for this step.
* Alternative to steps 4-5: 5'-Methylthioadenosine => S-Methyl-5-thio-D-ribose 1-phosphate. 5'-Methylthioadenosine + Orthophosphate <=> Adenine + S-Methyl-5-thio-D-ribose 1-phosphate (R01402, EC 2.4.2.28). Catalysed by 5'-methylthioadenosine phosphorylase: KR52_09535; purine-nucleoside/S-methyl-5'-thioadenosine phosphorylase / adenosine deaminase: KR52_13320.
6. S-Methyl-5-thio-D-ribose 1-phosphate <=> S-Methyl-5-thio-D-ribulose 1-phosphate (R04420, EC 5.3.1.23). Catalysed by methylthioribose-1-phosphate isomerase: KR52_01690.
7. S-Methyl-5-thio-D-ribulose 1-phosphate => 2,3-Diketo-5-methylthiopentyl-1-phosphate. S-Methyl-5-thio-D-ribulose 1-phosphate <=> 2,3-Diketo-5-methylthiopentyl-1-phosphate + H2O (R07392, EC 4.2.1.109). Catalysed by methylthioribulose-1-phosphate dehydratase: KR52_14470.
8. 2,3-Diketo-5-methylthiopentyl-1-phosphate => 2-Hydroxy-3-keto-5-methylthiopentenyl-1-phosphate. Reaction R07393. No gene is listed for this step.
9. 2-Hydroxy-3-keto-5-methylthiopentenyl-1-phosphate => 1,2-Dihydroxy-5-(methylthio)pent-1-en-3-one. Reaction R07394. No gene is listed for this step.
* Alternative to steps 8-9: 2,3-Diketo-5-methylthiopentyl-1-phosphate => 1,2-Dihydroxy-5-(methylthio)pent-1-en-3-one. 2,3-Diketo-5-methylthiopentyl-1-phosphate + H2O <=> 1,2-Dihydroxy-5-(methylthio)pent-1-en-3-one + Orthophosphate (R07395, EC 3.1.3.77). Catalysed by enolase-phosphatase E1: KR52_14475.
10. 1,2-Dihydroxy-5-(methylthio)pent-1-en-3-one => 4-Methylthio-2-oxobutanoic acid. 1,2-Dihydroxy-5-(methylthio)pent-1-en-3-one + Oxygen <=> 4-Methylthio-2-oxobutanoic acid + Formate (R07364, EC 1.13.11.54). Catalysed by 1,2-dihydroxy-3-keto-5-methylthiopentene dioxygenase: KR52_06170.
11. 4-Methylthio-2-oxobutanoic acid => L-Methionine. Reaction R07396 or R12507. No gene is listed for this step.

## Methionine biosynthesis, aspartate => homoserine => methionine (module M00017, partly present)
1. L-Aspartate => 4-Phospho-L-aspartate. ATP + L-Aspartate <=> ADP + 4-Phospho-L-aspartate (R00480, EC 2.7.2.4). Catalysed by aspartate kinase: KR52_02120.
2. 4-Phospho-L-aspartate => L-Aspartate 4-semialdehyde. L-Aspartate 4-semialdehyde + Orthophosphate + NADP+ <=> 4-Phospho-L-aspartate + NADPH + H+ (R02291, EC 1.2.1.11). Catalysed by aspartate-semialdehyde dehydrogenase: KR52_02140.
3. L-Aspartate 4-semialdehyde <=> L-Homoserine. L-Homoserine + NAD+ <=> L-Aspartate 4-semialdehyde + NADH + H+ (R01773, EC 1.1.1.3). Catalysed by homoserine dehydrogenase: KR52_06490. Alternatively: L-Homoserine + NADP+ <=> L-Aspartate 4-semialdehyde + NADPH + H+ (R01775, EC 1.1.1.3). Catalysed by homoserine dehydrogenase: KR52_06490.
4. L-Homoserine <=> O-Succinyl-L-homoserine. Succinyl-CoA + L-Homoserine <=> CoA + O-Succinyl-L-homoserine (R01777, EC 2.3.1.46). Catalysed by homoserine O-succinyltransferase/O-acetyltransferase: KR52_07450.
5. O-Succinyl-L-homoserine => L-Cystathionine. O-Succinyl-L-homoserine + L-Cysteine <=> L-Cystathionine + Succinate (R03260, EC 2.5.1.48). Catalysed by cystathionine gamma-synthase: KR52_06290.
6. From the product of step 3: L-Homoserine => O-Phospho-L-homoserine. ATP + L-Homoserine <=> ADP + O-Phospho-L-homoserine (R01771, EC 2.7.1.39). Catalysed by homoserine kinase: KR52_11885.
7. O-Phospho-L-homoserine => L-Cystathionine. Reaction R13363. No gene is listed for this step.
8. L-Cystathionine => L-Homocysteine. Reaction R01286. No gene is listed for this step.
9. L-Homocysteine => L-Methionine. 5-Methyltetrahydrofolate + L-Homocysteine <=> Tetrahydrofolate + L-Methionine (R00946, EC 2.1.1.13). Catalysed by 5-methyltetrahydrofolate--homocysteine methyltransferase: KR52_09715.

## Further reactions
* L-Cystathionine <=> L-Cysteine. L-Cystathionine + H2O <=> L-Cysteine + Ammonia + 2-Oxobutanoate (R01001, EC 4.4.1.1). Catalysed by cystathionine gamma-lyase: KR52_06295.
* S-Adenosyl-L-homocysteine => L-Homocysteine. S-Adenosyl-L-homocysteine + H2O <=> Adenosine + L-Homocysteine (R00192, EC 3.13.2.1). Catalysed by adenosylhomocysteinase: KR52_01940.
* Methanethiol => L-Methionine. O-Acetyl-L-homoserine + Methanethiol <=> L-Methionine + Acetate (R00651, EC 2.5.1.49). Catalysed by O-acetylhomoserine (thiol)-lyase: KR52_07455.
* 1,2-Dihydroxy-5-(methylthio)pent-1-en-3-one => 3-(Methylthio)propanoate. 1,2-Dihydroxy-5-(methylthio)pent-1-en-3-one + Oxygen <=> 3-(Methylthio)propanoate + Formate + CO (R07363, EC 1.13.11.53). Catalysed by 1,2-dihydroxy-3-keto-5-methylthiopentene dioxygenase: KR52_06170.
* L-Homoserine => O-Acetyl-L-homoserine. Acetyl-CoA + L-Homoserine <=> CoA + O-Acetyl-L-homoserine (R01776, EC 2.3.1.31). Catalysed by homoserine O-succinyltransferase/O-acetyltransferase: KR52_07450.
* O-Acetyl-L-homoserine => L-Homocysteine. O-Acetyl-L-homoserine + Hydrogen sulfide <=> L-Homocysteine + Acetate (R01287, EC 2.5.1.49). Catalysed by O-acetylhomoserine (thiol)-lyase: KR52_07455.
* O-Acetyl-L-homoserine => L-Homocysteine. O-Acetyl-L-homoserine + Thiosulfate + Thioredoxin + H+ <=> L-Homocysteine + Sulfite + Thioredoxin disulfide + Acetate (R02026). Catalysed by cystathionine gamma-synthase: KR52_06290; O-acetylhomoserine (thiol)-lyase: KR52_07455.
* O-Acetyl-L-homoserine => L-Cystathionine. O-Acetyl-L-homoserine + L-Cysteine <=> L-Cystathionine + Acetate (R03217, EC 2.5.1.48). Catalysed by cystathionine gamma-synthase: KR52_06290.
* O-Succinyl-L-homoserine => 2-Oxobutanoate. O-Succinyl-L-homoserine + H2O <=> 2-Oxobutanoate + Succinate + Ammonia (R00999, EC 2.5.1.48). Catalysed by cystathionine gamma-synthase: KR52_06290.
* 2-Oxobutanoate <=> (S)-2-Aminobutanoate. (S)-2-Aminobutanoate + 2-Oxoglutarate <=> 2-Oxobutanoate + L-Glutamate (R10991, EC 2.6.1.42). Catalysed by branched-chain amino acid aminotransferase: KR52_09710.
* gamma-L-Glutamyl-L-2-aminobutyrate => Ophthalmate. ATP + gamma-L-Glutamyl-L-2-aminobutyrate + Glycine <=> ADP + Orthophosphate + Ophthalmate (R10994, EC 6.3.2.3). Catalysed by glutathione synthase: KR52_03875.
* O-Succinyl-L-homoserine => L-Homocysteine. O-Succinyl-L-homoserine + Hydrogen sulfide <=> L-Homocysteine + Succinate (R01288, EC 2.5.1.48). Catalysed by cystathionine gamma-synthase: KR52_06290.
* L-Cysteine <=> Pyruvate. L-Cysteine + H2O <=> Hydrogen sulfide + Pyruvate + Ammonia (R00782, EC 4.4.1.1). Catalysed by cystathionine gamma-lyase: KR52_06295.
* 3-Sulfino-L-alanine => 3-Sulfinylpyruvate. 3-Sulfino-L-alanine + 2-Oxoglutarate <=> 3-Sulfinylpyruvate + L-Glutamate (R02619, EC 2.6.1.1). Catalysed by aspartate aminotransferase: KR52_10080.
* L-Cysteine <=> Mercaptopyruvate. L-Cysteine + 2-Oxoglutarate <=> Mercaptopyruvate + Glutamate (R00896, EC 2.6.1.1). Catalysed by aspartate aminotransferase: KR52_10080.
* L-Cysteate <=> 3-Sulfopyruvate. L-Cysteate + 2-Oxoglutarate <=> 3-Sulfopyruvate + L-Glutamate (R02433, EC 2.6.1.1). Catalysed by aspartate aminotransferase: KR52_10080.
* L-Cystine => Thiocysteine. L-Cystine + H2O <=> Pyruvate + Ammonia + Thiocysteine (R02408, EC 4.4.1.1). Catalysed by cystathionine gamma-lyase: KR52_06295.
* 3-Phosphonooxypyruvate <=> 3-Phospho-D-glycerate. 3-Phospho-D-glycerate + NAD+ <=> 3-Phosphonooxypyruvate + NADH + H+ (R01513, EC 1.1.1.95). Catalysed by D-3-phosphoglycerate dehydrogenase / 2-oxoglutarate reductase: KR52_05335.
* O-Phospho-L-serine => L-Cysteine. O-Phospho-L-serine + Hydrogen sulfide <=> L-Cysteine + Orthophosphate (R07274, EC 2.5.1.47). Catalysed by cysteine synthase: KR52_04280, KR52_06285.

## Modules complete in this genome
* Cysteine biosynthesis, serine => cysteine (M00021)
